One subsystem of Path2Models BMID000000142230, a genome-scale metabolic model of Sinorhizobium meliloti (strain BL225C): 21 reactions and 41 genes.
The model assigns no subsystems; reactions are grouped by the KEGG pathway of their KEGG reaction, so a group may be only a fragment of its pathway. Arrows are two-way because the pipeline did not curate directions.

reaction | equation | compartment | EC | gene rule | PMID
(S)-3-Hydroxybutanoyl-CoA hydro-lyase | H2O + crotonoyl-CoA(4-) <-> (S)-3-hydroxybutanoyl-CoA(4-) | intracellular | 4.2.1.-, 4.2.1.116, 4.2.1.17, 4.2.1.55 | SinmeB_0152 or SinmeB_3473 or SinmeB_4783 | -
(S)-3-Hydroxybutanoyl-CoA:NAD+ oxidoreductase | H(+) + NADH(2-) + acetoacetyl-CoA(4-) <-> (S)-3-hydroxybutanoyl-CoA(4-) + NAD(+) | intracellular | 1.1.1.157, 1.1.1.211, 1.1.1.35 | SinmeB_0152 or SinmeB_2476 | -
(S)-3-Hydroxybutanoyl-CoA 3-epimerase | (R)-3-hydroxybutanoyl-CoA(4-) <-> (S)-3-hydroxybutanoyl-CoA(4-) | intracellular | 5.1.2.3 | SinmeB_0152 | -
(S)-3-Hydroxybutanoyl-CoA:NADP+ oxidoreductase | H(+) + acetoacetyl-CoA(4-) + NADPH <-> (S)-3-hydroxybutanoyl-CoA(4-) + NADP(+) | intracellular | 1.1.1.157, 1.1.1.35 | SinmeB_2476 or SinmeB_0152 | -
Succinate-semialdehyde:NADP+ oxidoreductase | 2 H(+) + succinate(2-) + NADPH <-> 4-oxobutanoate + H2O + NADP(+) | intracellular | 1.2.1.16, 1.2.1.79 | SinmeB_3812 or SinmeB_4296 or SinmeB_5061 or SinmeB_5544 or SinmeB_6010 | -
(R)-3-Hydroxybutanoyl-CoA:NADP+ oxidoreductase | H(+) + acetoacetyl-CoA(4-) + NADPH <-> (R)-3-hydroxybutanoyl-CoA(4-) + NADP(+) | intracellular | 1.1.1.36 | SinmeB_3033 | -
R04254 | CoA + poly(3-hydroxybutyrate) <-> (R)-3-hydroxybutanoyl-CoA(4-) | intracellular | 2.3.1.- | SinmeB_1474 | -
Succinate-semialdehyde:NAD+ oxidoreductase | 2 H(+) + NADH(2-) + succinate(2-) <-> 4-oxobutanoate + H2O + NAD(+) | intracellular | 1.2.1.16, 1.2.1.24 | SinmeB_3812 or SinmeB_4296 or SinmeB_5061 or SinmeB_5544 or SinmeB_6010 | -
(R)-3-Hydroxybutanoate:NAD+ oxidoreductase | (R)-3-hydroxybutanoate + NAD(+) <-> H(+) + NADH(2-) + acetoacetate | intracellular | 1.1.1.30 | SinmeB_3539 | -
(S)-3-hydroxy-3-methylglutaryl-CoA acetoacetate-lyase (acetyl-CoA-forming) | acetoacetate + acetyl-CoA(4-) <-> (3S)-3-hydroxy-3-methylglutaryl-CoA(5-) | intracellular | 4.1.3.4 | SinmeB_3955 | -
Acetoacetate:CoA ligase (AMP-forming) | diphosphate(3-) + acetoacetyl-CoA(4-) + AMP <-> CoA + acetoacetate + ATP | intracellular | 6.2.1.16 | SinmeB_0327 | -
(R)-Malate:NAD+ oxidoreductase (decarboxylating) | (R)-malate(2-) + NAD(+) <-> NADH(2-) + CO(2) + pyruvate | intracellular | 1.1.1.83 | SinmeB_5060 | -
pyruvate:pyruvate acetaldehydetransferase (decarboxylating) | H(+) + 2 pyruvate <-> CO(2) + 2-acetyllactate | intracellular | 2.2.1.6, 4.1.3.18 | SinmeB_0187 or SinmeB_1934 or SinmeB_1935 or SinmeB_2029 or SinmeB_5579 | -
pyruvate:ferredoxin 2-oxidoreductase (CoA-acetylating) | H(+) + CO(2) + reduced ferredoxin + acetyl-CoA(4-) <-> CoA + oxidized ferredoxin + pyruvate | intracellular | 1.2.7.-, 1.2.7.1 | SinmeB_1075 or SinmeB_1076 or SinmeB_1077 or SinmeB_1080 or SinmeB_2765 or SinmeB_2875 | -
4-aminobutyrate transaminase (pyruvate dependent) | 4-oxobutanoate + L-alanine zwitterion <-> 4-aminobutanoate + pyruvate | intracellular | 2.6.1.-, 2.6.1.96 | SinmeB_4295 or SinmeB_2419 or SinmeB_3811 | -
4-aminobutanoate:2-oxoglutarate aminotransferase | 4-oxobutanoate + L-glutamate <-> 4-aminobutanoate + 2-oxoglutarate | intracellular | 2.6.1.19 | SinmeB_2419 or SinmeB_3811 or SinmeB_4295 | -
Acetyl-CoA:formate C-acetyltransferase | CoA + pyruvate <-> acetyl-CoA(4-) + formate | intracellular | 1.97.1.4, 2.3.1.54 | SinmeB_1075 or SinmeB_1076 or SinmeB_1077 or SinmeB_1080 or SinmeB_2765 or SinmeB_2875 | -
Acetyl-CoA:acetyl-CoA C-acetyltransferase | CoA + acetoacetyl-CoA(4-) <-> 2 acetyl-CoA(4-) | intracellular | 2.3.1.16, 2.3.1.9 | SinmeB_0153 or SinmeB_0498 or SinmeB_1439 or SinmeB_3034 or SinmeB_6305 | -
(E)-Glutaconate CoA-transferase | H(+) + 2-hydroxyglutarate(2-) + acetyl-CoA(4-) <-> acetate + 2-Hydroxyglutaryl-CoA | intracellular | 2.8.3.12 | SinmeB_4735 or SinmeB_4736 | -
Succinate:ubiquinone oxidoreductase | succinate(2-) + Ubiquinone <-> Ubiquinol + fumarate(2-) | intracellular | 1.3.5.1 | SinmeB_2896 or SinmeB_2897 or SinmeB_2898 or SinmeB_2899 | -
Maleate cis-trans-isomerase | fumarate(2-) <-> maleate(2-) | intracellular | 5.2.1.1 | SinmeB_4245 | -

Subsystem: Butanoate metabolism